Reactions with no subsystem in Bacteroides sp 3 1 19
Subsystem of AGORA2 Bacteroides sp 3 1 19, a genome-scale metabolic model of Bacteroides sp 3 1 19, version 2.01. It holds 14 reactions and 5 genes.

1. ATP synthase (four protons for one ATP), periplasmatic
   ADP [cytosol] + 4 H+ [periplasm] + phosphate [cytosol] -> ATP [cytosol] + H2O [cytosol] + 3 H+ [cytosol]

2. cytochrome oxidase bd (ubiquinol-8: 2 protons), periplasmatic
   2 H+ [cytosol] + 0.5 O2 [cytosol] + Ubiquinol-8 [cytosol] -> H2O [cytosol] + 2 H+ [periplasm] + Ubiquinone-8 [cytosol]

3. hydrogen:ferredoxin oxidoreductase, EC 1.12.7.2
   Reduced ferredoxin -> Oxidized ferredoxin + Hydrogen  (cytosol)

4. hydrogenase (ubiquinone-8: 2 protons), periplasmatic
   Hydrogen [cytosol] + 2 H+ [cytosol] + Ubiquinone-8 [cytosol] -> 2 H+ [periplasm] + Ubiquinol-8 [cytosol]

5. Hydrogenase (menaquinone8: 2 protons), periplasmatic
   Hydrogen [cytosol] + 2 H+ [cytosol] + Menaquinone 8 [cytosol] -> 2 H+ [periplasm] + Menaquinol 8 [cytosol]

6. cytochrome oxidase bd (menaquinol-8: 2 protons), periplasmatic
   2 H+ [cytosol] + Menaquinol 8 [cytosol] + 0.5 O2 [cytosol] -> H2O [cytosol] + 2 H+ [periplasm] + Menaquinone 8 [cytosol]

7. NADH dehydrogenase (menaquinone-8 & 0 protons), EC 1.6.5.3
   H+ + Menaquinone 8 + NADH -> Menaquinol 8 + NAD+  (cytosol)
   Genes: 469592.4.peg.3891
   MetaNetX MNXR83428

8. Ammonia-forming cytochrome c nitrite reductase, periplasmic (Menaquinol), periplasmatic
   2 H+ [periplasm] + 3 Menaquinol 8 [cytosol] + Nitrite [periplasm] -> 2 H2O [periplasm] + 3 Menaquinone 8 [cytosol] + Ammonium [periplasm]

9. Hydrogenase (Demethylmenaquinone-8: 2 protons), EC 1.12.99.6
   2-Demethylmenaquinone 8 + Hydrogen -> 2-Demethylmenaquinol 8  (cytosol)
   Genes: 469592.4.peg.2504 and 469592.4.peg.2505
   MetaNetX MNXR69268

10. NADH dehydrogenase (ubiquinone-8 ), EC 1.6.5.3
   H+ + NADH + Ubiquinone-8 -> NAD+ + Ubiquinol-8  (cytosol)
   Genes: 469592.4.peg.3891
   MetaNetX MNXR83430

11. NADH dehydrogenase (demethylmenaquinone-8 & 0 protons), EC 1.6.5.3
   2-Demethylmenaquinone 8 + H+ + NADH -> 2-Demethylmenaquinol 8 + NAD+  (cytosol)
   Genes: 469592.4.peg.3891
   MetaNetX MNXR26765

12. Ammonia-forming cytochrome c nitrite reductase, periplasmic (Ubiquinol), periplasmatic
   2 H+ [periplasm] + Nitrite [periplasm] + 3 Ubiquinol-8 [cytosol] -> 2 H2O [periplasm] + Ammonium [periplasm] + 3 Ubiquinone-8 [cytosol]

13. Cytochrome c nitrite reductase, EC 1.7.2.2
   6 Ferricytochrome c + 2 H2O + Ammonium <-> 6 Ferrocytochrome C + 8 H+ + Nitrite  (cytosol)
   Genes: 469592.4.peg.1483 or 469592.4.peg.3946
   MetaNetX MNXR93873

14. biomass525
   0.0078094 acyl carrier protein + 0.092476 Peptidoglycan polymer (n subunits) + 0.50006 L-alanine + 0.0078094 S-Adenosyl-L-methionine + 0.28827 L-arginine + 0.23468 L-asparagine + 0.23468 L-aspartate + 40.1701 ATP + 0.0078094 calcium(2+) + 0.0078094 Chloride + 0.0078094 CoA + 0.0078094 Co2+ + 0.025039 core oligosaccharide lipid A + 0.12988 CTP + 0.0078094 Cu2+ + 0.08898 L-cysteine + 0.011747 dATP + 0.011747 dCTP + 0.011747 dGTP + DNA replication + 0.02504 dTDP-L-rhamnose + 0.011747 dTTP + 0.0078094 FAD + 0.0078094 Fe2+ + 0.0078094 Fe3+ + 0.25601 L-glutamine + 0.25601 L-glutamate + 0.5958 Glycine + 0.2091 GTP + 34.7965 H2O + 0.092623 L-histidine + 0.28255 L-isoleucine + 0.0078094 potassium + 0.02504 KDO(2)-lipid IV(A) with laurate + 0.43866 L-leucine + 0.33355 L-lysine + 0.14934 L-methionine + 0.0078094 magnesium + 0.0078094 Mn2+ + 0.0078094 NAD+ + 0.0078094 NADP+ + 0.18056 L-phenylalanine + 0.21543 L-proline + Protein biosynthesis + 0.0078094 Pyridoxal 5-phosphate + 0.0078094 Riboflavin + RNA transcription + 0.2097 L-serine + 0.0078094 sulfate + 0.24665 L-threonine + 0.055157 L-tryptophan + 0.13425 L-tyrosine + 0.092476 Undecaprenyl diphosphate + 0.14027 UTP + 0.4116 L-valine + 0.0078094 Zinc -> 0.092476 Peptidoglycan polymer (n-1 subunits) + 40 ADP + 0.0078094 apoprotein + Produced biomass + 40 H+ + 39.9922 phosphate + 0.6024 Diphosphate  (cytosol)

Genes: 469592.4.peg.2504, 469592.4.peg.2505, 469592.4.peg.3891, 469592.4.peg.1483, 469592.4.peg.3946